One subsystem of Pseudomonas_fluorescens_SBW25_SEED_model (auz107/DS_Lab), a genome-scale metabolic model of Pseudomonas fluorescens: 162 reactions and 268 genes (part 1 of 2).
The model file names no subsystems; reactions are grouped by the subsystem or pathway that their identifiers have in BiGG, VMH, KEGG or MetaCyc, so a group may be only a fragment of its pathway.

1. glucarate transport in via proton symport, EC 2.A.3.1.-
   H+ [extracellular_0] + D-Glucarate [extracellular_0] <-> H+ [cytosol_0] + D-Glucarate [cytosol_0]
   Genes: kb|g.392.peg.1910 or kb|g.392.peg.280

2. Dipeptide transport via ABC system (met-ala), EC 3.A.1.5.-
   ATP [cytosol_0] + H2O [cytosol_0] + met-L-ala-L [extracellular_0] -> H+ [cytosol_0] + Phosphate [cytosol_0] + ADP [cytosol_0] + met-L-ala-L [cytosol_0]
   Genes: (kb|g.392.peg.1327 or kb|g.392.peg.444 or kb|g.392.peg.67 or kb|g.392.peg.49 or kb|g.392.peg.1136 or kb|g.392.peg.5138 or kb|g.392.peg.225) or (kb|g.392.peg.1839 or kb|g.392.peg.635) or (kb|g.392.peg.1363 or kb|g.392.peg.2873 or kb|g.392.peg.2832)

3. L-Valine-ABC transport, EC 3.6.3.22
   ATP [cytosol_0] + H2O [cytosol_0] + L-Valine [extracellular_0] -> H+ [cytosol_0] + Phosphate [cytosol_0] + ADP [cytosol_0] + L-Valine [cytosol_0]
   Genes: kb|g.392.peg.6149 or (kb|g.392.peg.3483 or kb|g.392.peg.3735 or kb|g.392.peg.2965 or kb|g.392.peg.6231) or (kb|g.392.peg.3793 or kb|g.392.peg.198 or kb|g.392.peg.6202) or (kb|g.392.peg.955 or kb|g.392.peg.2410 or kb|g.392.peg.3878 or kb|g.392.peg.6156 or kb|g.392.peg.3413) or (kb|g.392.peg.6229 or kb|g.392.peg.2619 or kb|g.392.peg.522 or kb|g.392.peg.3763)

4. L-valine transport in via proton symport
   H+ [extracellular_0] + L-Valine [extracellular_0] <-> H+ [cytosol_0] + L-Valine [cytosol_0]
   Genes: kb|g.392.peg.1155

5. Dipeptide transport via ABC system (ala-leu), EC 3.6.3.23, 3.A.1.5.-
   ATP [cytosol_0] + H2O [cytosol_0] + Ala-Leu [extracellular_0] -> H+ [cytosol_0] + Phosphate [cytosol_0] + ADP [cytosol_0] + Ala-Leu [cytosol_0]
   Genes: (kb|g.392.peg.1327 or kb|g.392.peg.444 or kb|g.392.peg.67 or kb|g.392.peg.49 or kb|g.392.peg.1136 or kb|g.392.peg.5138 or kb|g.392.peg.225) or (kb|g.392.peg.1839 or kb|g.392.peg.635) or (kb|g.392.peg.1363 or kb|g.392.peg.2873 or kb|g.392.peg.2832)

6. Deoxyribose transport via ABC system, EC 3.6.3.17
   ATP [cytosol_0] + H2O [cytosol_0] + Thyminose [extracellular_0] -> H+ [cytosol_0] + Phosphate [cytosol_0] + Thyminose [cytosol_0] + ADP [cytosol_0]
   Genes: kb|g.392.peg.3331 and kb|g.392.peg.3566 and (kb|g.392.peg.3728 or kb|g.392.peg.3537 or kb|g.392.peg.1432 or kb|g.392.peg.3638 or kb|g.392.peg.2229) and kb|g.392.peg.3038

7. Gly-Cys ABC transporters, EC 3.A.1.5.-
   ATP [cytosol_0] + Gly-Cys [extracellular_0] + H2O [cytosol_0] -> Gly-Cys [cytosol_0] + Phosphate [cytosol_0] + ADP [cytosol_0]
   Genes: (kb|g.392.peg.1327 or kb|g.392.peg.444 or kb|g.392.peg.67 or kb|g.392.peg.49 or kb|g.392.peg.1136 or kb|g.392.peg.5138 or kb|g.392.peg.225) or (kb|g.392.peg.1839 or kb|g.392.peg.635) or (kb|g.392.peg.1363 or kb|g.392.peg.2873 or kb|g.392.peg.2832)

8. NAD(P) transhydrogenase, EC 1.6.1.1
   2 H+ [extracellular_0] + NADP [cytosol_0] + NADH [cytosol_0] <-> 2 H+ [cytosol_0] + NAD [cytosol_0] + NADPH [cytosol_0]
   Genes: (kb|g.392.peg.2955 and kb|g.392.peg.2584) or kb|g.392.peg.3

9. L-methionine R-oxide transport via ABC system
   ATP [cytosol_0] + H2O [cytosol_0] + L-methionine R-oxide [extracellular_0] -> H+ [cytosol_0] + Phosphate [cytosol_0] + L-methionine R-oxide [cytosol_0] + ADP [cytosol_0]
   Genes: (kb|g.392.peg.2989 or kb|g.392.peg.3665) and kb|g.392.peg.4512 and unknown gene

10. choline transport via proton symport
   H+ [extracellular_0] + Choline [extracellular_0] <-> H+ [cytosol_0] + Choline [cytosol_0]
   Genes: kb|g.392.peg.4624 or kb|g.392.peg.5637

11. Aspartate-H+ symport
   H+ [extracellular_0] + L-Aspartate [extracellular_0] <-> H+ [cytosol_0] + L-Aspartate [cytosol_0]
   Genes: kb|g.392.peg.2562 or (unknown gene and (kb|g.392.peg.3905 or kb|g.392.peg.2192))

12. Vitamin ABC transport
   ATP [cytosol_0] + H2O [cytosol_0] + Vitamin B12 [extracellular_0] -> H+ [cytosol_0] + Phosphate [cytosol_0] + Vitamin B12 [cytosol_0] + ADP [cytosol_0]
   Genes: unknown genes and kb|g.392.peg.5673

13. methanesulfonate transport via ABC system
   ATP [cytosol_0] + H2O [cytosol_0] + methanesulfonate [extracellular_0] -> H+ [cytosol_0] + Phosphate [cytosol_0] + ADP [cytosol_0] + methanesulfonate [cytosol_0]
   Genes: kb|g.392.peg.1174 and (kb|g.392.peg.5265 or kb|g.392.peg.3253 or kb|g.392.peg.3995) and (kb|g.392.peg.3092 or kb|g.392.peg.3683)

14. Orthophosphate-ABC transport, EC 3.6.3.27, 3.A.1.7.-, 7.3.2.1
   ATP [cytosol_0] + H2O [cytosol_0] + Phosphate [extracellular_0] <-> H+ [cytosol_0] + 2 Phosphate [cytosol_0] + ADP [cytosol_0]
   Genes: (kb|g.392.peg.2691 or kb|g.392.peg.5090) and (kb|g.392.peg.2399 or kb|g.392.peg.5783) and (kb|g.392.peg.5206 or kb|g.392.peg.2587) and (kb|g.392.peg.5971 or kb|g.392.peg.2293)

15. cytochrome oxidase bd (menaquinol-8: 2 protons)
   2 H+ [cytosol_0] + 0.5 O2 [cytosol_0] + Menaquinol 8 [cytosol_0] -> 2 H+ [extracellular_0] + H2O [cytosol_0] + Menaquinone 8 [cytosol_0]
   Genes: kb|g.392.peg.4085 or kb|g.392.peg.4540 or kb|g.392.peg.4920 or kb|g.392.peg.4600 or kb|g.392.peg.180 or kb|g.392.peg.1683 or kb|g.392.peg.81

16. Nitrate reductase (Menaquinol-8)
   2 H+ [cytosol_0] + Nitrate [cytosol_0] + Menaquinol 8 [cytosol_0] <-> Nitrite [cytosol_0] + 2 H+ [extracellular_0] + H2O [cytosol_0] + Menaquinone 8 [cytosol_0]
   Genes: kb|g.392.peg.2932 or kb|g.392.peg.2320

17. nitrite transport in via proton symport
   Nitrite [extracellular_0] + H+ [extracellular_0] <-> Nitrite [cytosol_0] + H+ [cytosol_0]
   Genes: kb|g.392.peg.1996 or kb|g.392.peg.1681 or kb|g.392.peg.4889

18. Gly-Try ABC transporters, EC 3.A.1.5.-
   ATP [cytosol_0] + H2O [cytosol_0] + Gly-Tyr [extracellular_0] -> Phosphate [cytosol_0] + ADP [cytosol_0] + Gly-Tyr [cytosol_0]
   Genes: (kb|g.392.peg.1327 or kb|g.392.peg.444 or kb|g.392.peg.67 or kb|g.392.peg.49 or kb|g.392.peg.1136 or kb|g.392.peg.5138 or kb|g.392.peg.225) or (kb|g.392.peg.1839 or kb|g.392.peg.635) or (kb|g.392.peg.1363 or kb|g.392.peg.2873 or kb|g.392.peg.2832)

19. Sulfate-ABC transport, EC 3.6.3.25
   ATP [cytosol_0] + Sulfate [extracellular_0] + H2O [cytosol_0] -> H+ [cytosol_0] + Sulfate [cytosol_0] + Phosphate [cytosol_0] + ADP [cytosol_0]
   Genes: (unknown gene and kb|g.392.peg.3643 and (kb|g.392.peg.1419 or kb|g.392.peg.3446) and kb|g.392.peg.3873) or kb|g.392.peg.4071

20. sulfate transport in via proton symport, EC 2.A.53.-.-
   H+ [extracellular_0] + Sulfate [extracellular_0] <-> H+ [cytosol_0] + Sulfate [cytosol_0]
   Genes: kb|g.392.peg.1730 or kb|g.392.peg.4716

21. NADH dehydrogenase (ubiquinone-8 & 3.5 protons), EC 1.6.5.3
   4.5 H+ [cytosol_0] + Ubiquinone-8 [cytosol_0] + NADH [cytosol_0] <-> 3.5 H+ [extracellular_0] + Ubiquinol-8 [cytosol_0] + NAD [cytosol_0]
   Genes: kb|g.392.peg.3947 and kb|g.392.peg.3181 and kb|g.392.peg.3146 and kb|g.392.peg.3907 and kb|g.392.peg.3346 and kb|g.392.peg.3548 and kb|g.392.peg.3005 and kb|g.392.peg.3048 and kb|g.392.peg.3716 and kb|g.392.peg.3449 and unknown gene and kb|g.392.peg.3239 and kb|g.392.peg.3921 and kb|g.392.peg.3239

22. fumarate transport in/out via proton symport, EC 2.A.56.-.-
   H+ [extracellular_0] + Fumarate [extracellular_0] <-> H+ [cytosol_0] + Fumarate [cytosol_0]
   Genes: (kb|g.392.peg.2441 or kb|g.392.peg.2352) or (kb|g.392.peg.2538 or kb|g.392.peg.3234)

23. Spermidine-ABC transport, EC 3.6.3.31
   ATP [cytosol_0] + H2O [cytosol_0] + Spermidine [extracellular_0] -> H+ [cytosol_0] + Phosphate [cytosol_0] + Spermidine [cytosol_0] + ADP [cytosol_0]
   Genes: kb|g.392.peg.5284 and (kb|g.392.peg.196 or kb|g.392.peg.5291) and kb|g.392.peg.5236 and (kb|g.392.peg.5751 or kb|g.392.peg.759) and (kb|g.392.peg.433 or kb|g.392.peg.5593) and (kb|g.392.peg.666 or kb|g.392.peg.5649) and kb|g.392.peg.5636

24. Galactitol transport via PEP:Pyr PTS
   Dulcose [extracellular_0] + Phosphoenolpyruvate [cytosol_0] <-> Pyruvate [cytosol_0] + Galactitol 1-phosphate [cytosol_0]
   Genes: unknown gene and (kb|g.392.peg.4603 or kb|g.392.peg.4005) and (kb|g.392.peg.4603 or kb|g.392.peg.741 or kb|g.392.peg.4005) and unknown genes

25. Glucose-phosphotransferase (PTS) system
   D-Glucose [extracellular_0] + Phosphoenolpyruvate [cytosol_0] <-> Pyruvate [cytosol_0] + D-glucose-6-phosphate [cytosol_0]
   Genes: unknown genes and (kb|g.392.peg.4603 or kb|g.392.peg.4005) and (kb|g.392.peg.4603 or kb|g.392.peg.741 or kb|g.392.peg.4005) and (kb|g.392.peg.4603 or kb|g.392.peg.4005)) or unknown genes and (kb|g.392.peg.4603 or kb|g.392.peg.4005))

26. D-fructose transport via PEP:Pyr PTS
   Phosphoenolpyruvate [cytosol_0] + D-Fructose [extracellular_0] <-> D-fructose-1-phosphate [cytosol_0] + Pyruvate [cytosol_0]
   Genes: (kb|g.392.peg.4603 or kb|g.392.peg.4005) and (kb|g.392.peg.4603 or kb|g.392.peg.741 or kb|g.392.peg.4005) and kb|g.392.peg.847 and kb|g.392.peg.847 and unknown gene

27. salicin transport via PEP:Pyr PTS
   Salicin [extracellular_0] + Phosphoenolpyruvate [cytosol_0] <-> Pyruvate [cytosol_0] + Salicin-6P [cytosol_0]
   Genes: (kb|g.392.peg.4603 or kb|g.392.peg.4005) and unknown gene and (kb|g.392.peg.4603 or kb|g.392.peg.741 or kb|g.392.peg.4005) and unknown genes

28. mannitol transport via PEP:Pyr PTS
   D-Mannitol [extracellular_0] + Phosphoenolpyruvate [cytosol_0] <-> Pyruvate [cytosol_0] + D-mannitol-1-phosphate [cytosol_0]
   Genes: (kb|g.392.peg.4603 or kb|g.392.peg.4005) and unknown gene and (kb|g.392.peg.4603 or kb|g.392.peg.741 or kb|g.392.peg.4005) and unknown genes

29. D-sorbitol transport via PEP:Pyr PTS
   Phosphoenolpyruvate [cytosol_0] + Sorbitol [extracellular_0] <-> Pyruvate [cytosol_0] + Sorbitol 6-phosphate [cytosol_0]
   Genes: (kb|g.392.peg.4603 or kb|g.392.peg.4005) and (kb|g.392.peg.4603 or kb|g.392.peg.741 or kb|g.392.peg.4005) and unknown genes

30. D-glucosamine transport via PEP:Pyr PTS
   GLUM [extracellular_0] + Phosphoenolpyruvate [cytosol_0] <-> Pyruvate [cytosol_0] + D-Glucosamine phosphate [cytosol_0]
   Genes: (kb|g.392.peg.4603 or kb|g.392.peg.4005) and (kb|g.392.peg.4603 or kb|g.392.peg.741 or kb|g.392.peg.4005)

31. N-Acetyl-D-glucosamine transport via PEP:Pyr PTS
   Phosphoenolpyruvate [cytosol_0] + N-Acetyl-D-glucosamine [extracellular_0] <-> Pyruvate [cytosol_0] + N-Acetyl-D-glucosamine 6-phosphate [cytosol_0]
   Genes: kb|g.392.peg.4104 and (kb|g.392.peg.4603 or kb|g.392.peg.4005) and (kb|g.392.peg.4603 or kb|g.392.peg.741 or kb|g.392.peg.4005) and kb|g.392.peg.4104

32. trehalose transport via PEP:Pyr PTS, EC 2.7.1.69
   Phosphoenolpyruvate [cytosol_0] + TRHL [extracellular_0] <-> Trehalose 6-phosphate [cytosol_0] + Pyruvate [cytosol_0]
   Genes: (kb|g.392.peg.4603 or kb|g.392.peg.4005) and kb|g.392.peg.4315 and (kb|g.392.peg.4603 or kb|g.392.peg.741 or kb|g.392.peg.4005) and kb|g.392.peg.4315

33. D-mannose transport via PEP:Pyr PTS
   D-Mannose [extracellular_0] + Phosphoenolpyruvate [cytosol_0] <-> D-mannose-6-phosphate [cytosol_0] + Pyruvate [cytosol_0]
   Genes: (kb|g.392.peg.4603 or kb|g.392.peg.4005) and unknown genes and (kb|g.392.peg.4603 or kb|g.392.peg.741 or kb|g.392.peg.4005) and unknown gene

34. sucrose transport via PEP:Pyr PTS
   Sucrose [extracellular_0] + Phosphoenolpyruvate [cytosol_0] <-> 6-Phosphosucrose [cytosol_0] + Pyruvate [cytosol_0]
   Genes: (kb|g.392.peg.4603 or kb|g.392.peg.4005) and (kb|g.392.peg.4603 or kb|g.392.peg.741 or kb|g.392.peg.4005) and unknown genes

35. maltose transport via PEP:Pyr PTS
   Maltose [extracellular_0] + Phosphoenolpyruvate [cytosol_0] <-> Pyruvate [cytosol_0] + maltose-6-phosphate [cytosol_0]
   Genes: kb|g.392.peg.4009 or ((kb|g.392.peg.4603 or kb|g.392.peg.4005) and (kb|g.392.peg.4603 or kb|g.392.peg.741 or kb|g.392.peg.4005) and unknown genes

36. arbutin transport via PEP:Pyr PTS
   Ursin [extracellular_0] + Phosphoenolpyruvate [cytosol_0] <-> Pyruvate [cytosol_0] + Arbutin-6P [cytosol_0]
   Genes: (kb|g.392.peg.4603 or kb|g.392.peg.4005) and unknown gene and (kb|g.392.peg.4603 or kb|g.392.peg.741 or kb|g.392.peg.4005) and unknown genes

37. butanoate transport in via proton symport
   Butyrate [extracellular_0] + H+ [extracellular_0] <-> Butyrate [cytosol_0] + H+ [cytosol_0]
   Genes: kb|g.392.peg.6139

38. sulfoacetate transport via ABC system
   ATP [cytosol_0] + Sulfoacetate [extracellular_0] + H2O [cytosol_0] -> H+ [cytosol_0] + Sulfoacetate [cytosol_0] + Phosphate [cytosol_0] + ADP [cytosol_0]
   Genes: kb|g.392.peg.1174 and (kb|g.392.peg.5265 or kb|g.392.peg.3253 or kb|g.392.peg.3995) and (kb|g.392.peg.3092 or kb|g.392.peg.3683)

39. EX_pro_L_e
   L-Proline [extracellular_0] <-> L-Proline [cytosol_0]
   Genes: kb|g.392.peg.5189 or kb|g.392.peg.6100 or kb|g.392.peg.2439

40. Na+:proline symport
   Na+ [extracellular_0] + L-Proline [extracellular_0] <-> Na+ [cytosol_0] + L-Proline [cytosol_0]
   Genes: kb|g.392.peg.5825

41. L-proline transport in via proton symport
   H+ [extracellular_0] + L-Proline [extracellular_0] <-> H+ [cytosol_0] + L-Proline [cytosol_0]
   Genes: kb|g.392.peg.5189 or kb|g.392.peg.6100 or kb|g.392.peg.2439

42. D-serine transport in/out via proton symport, EC 2.A.3.1.-
   H+ [extracellular_0] + D-Serine [extracellular_0] <-> H+ [cytosol_0] + D-Serine [cytosol_0]
   Genes: kb|g.392.peg.2291 or kb|g.392.peg.1396 or kb|g.392.peg.707

43. sn-Glycerol ABC transport, EC 3.6.3.20, 7.6.2.j
   ATP [cytosol_0] + Glycerol-3-phosphate [extracellular_0] + H2O [cytosol_0] -> H+ [cytosol_0] + Glycerol-3-phosphate [cytosol_0] + Phosphate [cytosol_0] + ADP [cytosol_0]
   Genes: (kb|g.392.peg.3318 or kb|g.392.peg.3132) or kb|g.392.peg.3821

44. glycerol-3-phosphate transport in via proton symport
   H+ [extracellular_0] + Glycerol-3-phosphate [extracellular_0] <-> H+ [cytosol_0] + Glycerol-3-phosphate [cytosol_0]
   Genes: kb|g.392.peg.5317

45. L-Histidine-ABC transport, EC 3.6.3.21
   ATP [cytosol_0] + H2O [cytosol_0] + L-Histidine [extracellular_0] -> H+ [cytosol_0] + Phosphate [cytosol_0] + L-Histidine [cytosol_0] + ADP [cytosol_0]
   Genes: kb|g.392.peg.659 or kb|g.392.peg.368 or (kb|g.392.peg.4702 or kb|g.392.peg.586) or kb|g.392.peg.715

46. potassium transport out via proton antiport, EC 2.A.37.-.-
   H+ [extracellular_0] + K+ [cytosol_0] <-> H+ [cytosol_0] + K+ [extracellular_0]
   Genes: kb|g.392.peg.4895 or kb|g.392.peg.1515

47. Dipeptide transport via ABC system (cgly), EC 3.6.3.23, 3.A.1.5.-
   ATP [cytosol_0] + H2O [cytosol_0] + Cys-Gly [extracellular_0] -> H+ [cytosol_0] + Phosphate [cytosol_0] + ADP [cytosol_0] + Cys-Gly [cytosol_0]
   Genes: (kb|g.392.peg.1327 or kb|g.392.peg.444 or kb|g.392.peg.67 or kb|g.392.peg.49 or kb|g.392.peg.1136 or kb|g.392.peg.5138 or kb|g.392.peg.225) or (kb|g.392.peg.1839 or kb|g.392.peg.635) or (kb|g.392.peg.1363 or kb|g.392.peg.2873 or kb|g.392.peg.2832)

48. Dipeptide transport via ABC system (ala-glu), EC 3.A.1.5.-
   ATP [cytosol_0] + H2O [cytosol_0] + ala-L-glu-L [extracellular_0] -> H+ [cytosol_0] + Phosphate [cytosol_0] + ADP [cytosol_0] + ala-L-glu-L [cytosol_0]
   Genes: (kb|g.392.peg.1327 or kb|g.392.peg.444 or kb|g.392.peg.67 or kb|g.392.peg.49 or kb|g.392.peg.1136 or kb|g.392.peg.5138 or kb|g.392.peg.225) or (kb|g.392.peg.1839 or kb|g.392.peg.635) or (kb|g.392.peg.1363 or kb|g.392.peg.2873 or kb|g.392.peg.2832)

49. L-Methionine ABC transport, EC 3.6.3.22
   L-Methionine [extracellular_0] + ATP [cytosol_0] + H2O [cytosol_0] -> H+ [cytosol_0] + L-Methionine [cytosol_0] + Phosphate [cytosol_0] + ADP [cytosol_0]
   Genes: (kb|g.392.peg.2989 or kb|g.392.peg.3665) and kb|g.392.peg.4512 and unknown gene

50. Nitrate-ABC transport, EC 3.6.3.26, 7.3.2.e
   ATP [cytosol_0] + H2O [cytosol_0] + Nitrate [extracellular_0] -> H+ [cytosol_0] + Phosphate [cytosol_0] + Nitrate [cytosol_0] + ADP [cytosol_0]
   Genes: kb|g.392.peg.3319 or kb|g.392.peg.2974 or kb|g.392.peg.3667 or kb|g.392.peg.3074 or kb|g.392.peg.3380 or kb|g.392.peg.3148 or kb|g.392.peg.3320

51. nitrate transport in via proton symport
   H+ [extracellular_0] + Nitrate [extracellular_0] <-> H+ [cytosol_0] + Nitrate [cytosol_0]
   Genes: kb|g.392.peg.1996 or kb|g.392.peg.1681 or kb|g.392.peg.4889

52. Nitrate reductase (Ubiquinol-8), EC 1.7.99.4
   2 H+ [cytosol_0] + Ubiquinol-8 [cytosol_0] + Nitrate [cytosol_0] -> Nitrite [cytosol_0] + 2 H+ [extracellular_0] + H2O [cytosol_0] + Ubiquinone-8 [cytosol_0]
   Genes: kb|g.392.peg.2320

53. transport of (r)-3-hydroxybutanoate [extraorganism-cytosol](passive)
   (R)-3-Hydroxybutanoate [extracellular_0] <-> (R)-3-Hydroxybutanoate [cytosol_0]
   Genes: kb|g.392.peg.2763

54. Xanthine ion-coupled transport, EC 2.A.40.-.-
   H+ [extracellular_0] + XAN [extracellular_0] <-> H+ [cytosol_0] + XAN [cytosol_0]
   Genes: kb|g.392.peg.3388 or kb|g.392.peg.2228 or kb|g.392.peg.6091 or kb|g.392.peg.812

55. GLUt2
   H+ [extracellular_0] + L-Glutamate [extracellular_0] <-> H+ [cytosol_0] + L-Glutamate [cytosol_0]
   Genes: (kb|g.392.peg.3905 or kb|g.392.peg.2192) or kb|g.392.peg.2562

56. Dipeptide transport via ABC system (gly-asp), EC 3.6.3.23
   gly-asp-L [extracellular_0] + ATP [cytosol_0] + H2O [cytosol_0] -> H+ [cytosol_0] + gly-asp-L [cytosol_0] + Phosphate [cytosol_0] + ADP [cytosol_0]
   Genes: (kb|g.392.peg.1327 or kb|g.392.peg.444 or kb|g.392.peg.67 or kb|g.392.peg.49 or kb|g.392.peg.1136 or kb|g.392.peg.5138 or kb|g.392.peg.225) or (kb|g.392.peg.1839 or kb|g.392.peg.635) or (kb|g.392.peg.1363 or kb|g.392.peg.2873 or kb|g.392.peg.2832)

57. hexanesulfonate transport via ABC system
   ATP [cytosol_0] + H2O [cytosol_0] + hexanesulfonate [extracellular_0] -> H+ [cytosol_0] + Phosphate [cytosol_0] + hexanesulfonate [cytosol_0] + ADP [cytosol_0]
   Genes: kb|g.392.peg.1174 and (kb|g.392.peg.5265 or kb|g.392.peg.3253 or kb|g.392.peg.3995) and (kb|g.392.peg.3092 or kb|g.392.peg.3683)

58. cytochrome oxidase bo3 (ubiquinol-8: 2.5 protons)
   2.5 H+ [cytosol_0] + Ubiquinol-8 [cytosol_0] + 0.5 O2 [cytosol_0] -> 2.5 H+ [extracellular_0] + H2O [cytosol_0] + Ubiquinone-8 [cytosol_0]
   Genes: kb|g.392.peg.4600 or kb|g.392.peg.4085 or unknown genes and kb|g.392.peg.81 and kb|g.392.peg.180 and unknown gene) or kb|g.392.peg.4540 or unknown genes and kb|g.392.peg.1683) or kb|g.392.peg.4920

59. cytochrome-c oxidase (H+/e- = 2), EC 1.9.3.1
   6 H+ [cytosol_0] + 2 Cytochrome c2+ [cytosol_0] + 0.5 O2 [cytosol_0] <-> 4 H+ [extracellular_0] + H2O [cytosol_0] + 2 Cytochrome c3+ [cytosol_0]
   Genes: unknown gene and kb|g.392.peg.2487 and kb|g.392.peg.2667 and kb|g.392.peg.2809

60. Thiosulfate-ABC transport, EC 3.6.3.25, 7.3.2.d
   ATP [cytosol_0] + H2O [cytosol_0] + H2S2O3 [extracellular_0] -> H+ [cytosol_0] + Phosphate [cytosol_0] + H2S2O3 [cytosol_0] + ADP [cytosol_0]
   Genes: (kb|g.392.peg.1419 or kb|g.392.peg.3446) or kb|g.392.peg.3643

61. PHEt6, EC 2.A.3.1.-
   H+ [extracellular_0] + L-Phenylalanine [extracellular_0] <-> H+ [cytosol_0] + L-Phenylalanine [cytosol_0]
   Genes: unknown gene and (kb|g.392.peg.4321 or kb|g.392.peg.4772)

62. glycine transport in/out via proton symport, EC 2.A.3.1.-
   H+ [extracellular_0] + Glycine [extracellular_0] <-> H+ [cytosol_0] + Glycine [cytosol_0]
   Genes: kb|g.392.peg.2291 or kb|g.392.peg.1396 or kb|g.392.peg.707

63. D-galactonate transport via proton symport, reversible
   D-Galactonate [extracellular_0] + H+ [extracellular_0] <-> D-Galactonate [cytosol_0] + H+ [cytosol_0]
   Genes: kb|g.392.peg.1438

64. Dipeptide transport via ABC system (ala-his), EC 3.6.3.23, 3.A.1.5.-
   ATP [cytosol_0] + H2O [cytosol_0] + Ala-His [extracellular_0] -> H+ [cytosol_0] + Phosphate [cytosol_0] + Ala-His [cytosol_0] + ADP [cytosol_0]
   Genes: (kb|g.392.peg.1327 or kb|g.392.peg.444 or kb|g.392.peg.67 or kb|g.392.peg.49 or kb|g.392.peg.1136 or kb|g.392.peg.5138 or kb|g.392.peg.225) or (kb|g.392.peg.1839 or kb|g.392.peg.635) or (kb|g.392.peg.1363 or kb|g.392.peg.2873 or kb|g.392.peg.2832)

65. acetoacetate transport via proton symport
   H+ [extracellular_0] + Acetoacetate [extracellular_0] <-> H+ [cytosol_0] + Acetoacetate [cytosol_0]
   Genes: kb|g.392.peg.6139

66. NMN permease
   Nicotinamide ribonucleotide [extracellular_0] <-> Nicotinamide ribonucleotide [cytosol_0]
   Genes: kb|g.392.peg.2194

67. Gly-Leu ABC transporters, EC 3.A.1.5.-
   ATP [cytosol_0] + Gly-Leu [extracellular_0] + H2O [cytosol_0] -> Gly-Leu [cytosol_0] + Phosphate [cytosol_0] + ADP [cytosol_0]
   Genes: (kb|g.392.peg.1327 or kb|g.392.peg.444 or kb|g.392.peg.67 or kb|g.392.peg.49 or kb|g.392.peg.1136 or kb|g.392.peg.5138 or kb|g.392.peg.225) or (kb|g.392.peg.1839 or kb|g.392.peg.635) or (kb|g.392.peg.1363 or kb|g.392.peg.2873 or kb|g.392.peg.2832)

68. L-Aspartate-ABC transport, EC 3.6.3.21
   ATP [cytosol_0] + L-Aspartate [extracellular_0] + H2O [cytosol_0] -> H+ [cytosol_0] + L-Aspartate [cytosol_0] + Phosphate [cytosol_0] + ADP [cytosol_0]
   Genes: (kb|g.392.peg.27 or kb|g.392.peg.3819) and (kb|g.392.peg.340 or kb|g.392.peg.422 or kb|g.392.peg.3615) and (kb|g.392.peg.5736 or kb|g.392.peg.4806 or kb|g.392.peg.664 or kb|g.392.peg.262) and (kb|g.392.peg.210 or kb|g.392.peg.3719 or kb|g.392.peg.405)

69. ethanolamine transport in/out via proton symport, EC 2.A.3.5.-
   Aminoethanol [extracellular_0] + H+ [extracellular_0] <-> Aminoethanol [cytosol_0] + H+ [cytosol_0]
   Genes: kb|g.392.peg.5170 or kb|g.392.peg.654

70. Dipeptide transport via ABC system (ala-asp), EC 3.6.3.23, 3.A.1.5.-
   ATP [cytosol_0] + H2O [cytosol_0] + ala-L-asp-L [extracellular_0] -> H+ [cytosol_0] + Phosphate [cytosol_0] + ADP [cytosol_0] + ala-L-asp-L [cytosol_0]
   Genes: (kb|g.392.peg.1327 or kb|g.392.peg.444 or kb|g.392.peg.67 or kb|g.392.peg.49 or kb|g.392.peg.1136 or kb|g.392.peg.5138 or kb|g.392.peg.225) or (kb|g.392.peg.1839 or kb|g.392.peg.635) or (kb|g.392.peg.1363 or kb|g.392.peg.2873 or kb|g.392.peg.2832)

71. Glucose dehydrogenase (ubiquinone-8 as acceptor)
   D-Glucose [extracellular_0] + H2O [extracellular_0] + Ubiquinone-8 [cytosol_0] -> H+ [extracellular_0] + Ubiquinol-8 [cytosol_0] + GLCN [extracellular_0]
   Genes: kb|g.392.peg.947 or kb|g.392.peg.2095

72. maltohexaose transport via ABC system
   ATP [cytosol_0] + H2O [cytosol_0] + Maltohexaose [extracellular_0] -> H+ [cytosol_0] + Phosphate [cytosol_0] + Maltohexaose [cytosol_0] + ADP [cytosol_0]
   Genes: kb|g.392.peg.4009

73. L-Proline-ABC transport, EC 3.6.3.22
   ATP [cytosol_0] + H2O [cytosol_0] + L-Proline [extracellular_0] -> H+ [cytosol_0] + Phosphate [cytosol_0] + L-Proline [cytosol_0] + ADP [cytosol_0]
   Genes: (kb|g.392.peg.5523 or kb|g.392.peg.1727) or (kb|g.392.peg.5495 or kb|g.392.peg.4673 or kb|g.392.peg.5053 or kb|g.392.peg.1954)

74. L-malate transport in via proton symport, EC 2.A.56.-.-
   L-Malate [extracellular_0] + H+ [extracellular_0] <-> L-Malate [cytosol_0] + H+ [cytosol_0]
   Genes: kb|g.392.peg.2441 or kb|g.392.peg.2352

75. PIt6, EC 2.A.20.-.-
   H+ [cytosol_0] + Phosphate [cytosol_0] -> H+ [extracellular_0] + Phosphate [extracellular_0]
   Genes: kb|g.392.peg.4701 or kb|g.392.peg.854

76. Taurine-ABC transport, EC 3.6.3.36, 3.A.1.17.-
   Taurine [extracellular_0] + ATP [cytosol_0] + H2O [cytosol_0] -> H+ [cytosol_0] + Taurine [cytosol_0] + Phosphate [cytosol_0] + ADP [cytosol_0]
   Genes: (kb|g.392.peg.4560 or kb|g.392.peg.2844) or (kb|g.392.peg.3319 or kb|g.392.peg.2974 or kb|g.392.peg.3667 or kb|g.392.peg.3074 or kb|g.392.peg.3380 or kb|g.392.peg.3148 or kb|g.392.peg.3320) or kb|g.392.peg.2688 or (kb|g.392.peg.1174 and (kb|g.392.peg.5265 or kb|g.392.peg.3253 or kb|g.392.peg.3995) and (kb|g.392.peg.3092 or kb|g.392.peg.3683))

Subsystem: Transport